S15_minglc_871_04-11-2021 (andreas-wagner-uzh/community-assembly-2022): One carbon pool by folate
Organism: an organism or community that the file does not name
5 reactions.
The model file names no subsystems; reactions are grouped by the subsystem or pathway that their identifiers have in BiGG, VMH, KEGG or MetaCyc, so a group may be only a fragment of its pathway.

1. 5,6,7,8-Tetrahydrofolate:NAD+ oxidoreductase (R00936)
   NADH + H+ + dhf -> NAD + Tetrahydrofolate  (cytosol)

2. 10-formyltetrahydrofolate:NADP+ oxidoreductase (R00941)
   H2O + NADP + 10-Formyltetrahydrofolate -> NADPH + CO2 + H+ + Tetrahydrofolate  (cytosol)

3. Dihydrofolate:NAD+ oxidoreductase (R02235)
   NAD + dhf <-> NADH + H+ + Folate  (cytosol)

4. 5,10-methylenetetrahydrofolate:NAD+ oxidoreductase (R01218)
   NAD + 5-10-Methylenetetrahydrofolate <-> NADH + methf  (cytosol)

5. rxn03005 (R04326)
   H2O + methf + gar -> H+ + Tetrahydrofolate + fgam  (cytosol)